bin79.mdl (vicru93/Community-scale-metabolic-modelling-in-AD): Tryptophan metabolism
Organism: an organism or community that the file does not name
3 reactions and 4 genes.
The model file names no subsystems; reactions are grouped by the subsystem or pathway that their identifiers have in BiGG, VMH, KEGG or MetaCyc, so a group may be only a fragment of its pathway.

- H2O + L-Tryptophan → NH3 + Pyruvate + indol in the cytosol. L-tryptophan indole-lyase (deaminating; pyruvate-forming) (EC 4.1.99.1), encoded by bin79.fa_assembly.RAST.CDS.1660 and bin79.fa_assembly.RAST.CDS.1660_mRNA.
- H2O + Indole-3-acetamide → NH3 + Indoleacetate in the cytosol. Indole-3-acetamide amidohydrolase (EC 3.5.1.4), encoded by bin79.fa_assembly.RAST.CDS.1346_mRNA and bin79.fa_assembly.RAST.CDS.1346.
- 2-Amino-3-carboxymuconate semialdehyde → H2O + Quinolinate in the cytosol. rxn02989, no gene assigned.